Path2Models BMID000000140974: Glutathione metabolism
Organism: Nitrosomonas eutropha (strain C91)
20 reactions and 28 genes.
The model assigns no subsystems; reactions are grouped by the KEGG pathway of their KEGG reaction, so a group may be only a fragment of its pathway. Arrows are two-way because the pipeline did not curate directions.

reaction | equation | compartment | EC | gene rule | PMID
D-glucose-6-phosphate:NADP+ 1-oxidoreductase | H(+) + 6-O-phosphono-D-glucono-1,5-lactone + NADPH ⇌ NADP(+) + beta-D-glucose 6-phosphate(2-) | intracellular | 1.1.1.49 | Neut_2143 or Neut_2431 or MetaCyc_GHT6_2184_MONOMER or MetaCyc_GHT6_2474_MONOMER | -
6-phospho-D-gluconate:NADP+ 2-oxidoreductase (decarboxylating) | CO(2) + D-ribulose 5-phosphate(2-) + NADPH ⇌ 6-phosphonatooxy-D-gluconate + NADP(+) | intracellular | 1.1.1.-, 1.1.1.44 | Neut_2144 or Neut_2432 or MetaCyc_GHT6_2185_MONOMER or MetaCyc_GHT6_2475_MONOMER | -
Isocitrate:NADP+ oxidoreductase (decarboxylating) | CO(2) + 2-oxoglutarate + NADPH ⇌ NADP(+) + isocitrate(3-) | intracellular | 1.1.1.42 | Neut_2045 | -
glutathione:NADP+ oxidoreductase | H(+) + glutathione disulfide(2-) + NADPH ⇌ NADP(+) + 2 glutathione | intracellular | 1.6.4.2, 1.8.1.7 | MetaCyc_GHT6_2144_MONOMER | -
glutathione:hydrogen-peroxide oxidoreductase | hydrogen peroxide + 2 glutathione ⇌ glutathione disulfide(2-) + 2 H2O | intracellular | 1.11.1.9 | Neut_0992 or MetaCyc_GHT6_1012_MONOMER | -
glutathione:lipid-hydroperoxide oxidoreductase | lipid + glutathione disulfide(2-) + 2 H2O ⇌ alkyl hydroperoxide + 2 glutathione | intracellular | 1.11.1.12 | MetaCyc_GHT6_1012_MONOMER | -
gamma-L-glutamyl-L-cysteine:glycine ligase (ADP-forming) | H(+) + glutathione + ADP + phosphate ⇌ glycine + ATP + L-gamma-glutamyl-L-cysteinate(1-) | intracellular | 6.3.2.3 | Neut_0953 or MetaCyc_GHT6_973_MONOMER | -
L-glutamate:L-cysteine gamma-ligase (ADP-forming) | H(+) + L-gamma-glutamyl-L-cysteinate(1-) + ADP + phosphate ⇌ ATP + L-cysteine zwitterion + L-glutamate | intracellular | 6.3.2.2 | Neut_0954 or MetaCyc_GHT6_974_MONOMER | -
L-cysteinylglycine dipeptidase | H2O + L-cysteinylglycine ⇌ glycine + L-cysteine zwitterion | intracellular | 3.4.11.1, 3.4.11.2, 3.4.11.23, 3.4.13.-, 3.4.13.18, 3.4.13.3 | Neut_0418 or Neut_0599 or Neut_1022 or MetaCyc_GHT6_430_MONOMER | -
R04951 | H2O + R-S-Cysteinylglycine ⇌ S-alkyl-L-cysteine + glycine | intracellular | 3.4.11.1, 3.4.11.2, 3.4.11.23, 3.4.13.- | Neut_0418 or Neut_0599 or Neut_1022 | -
(5-Glutamyl)-peptide:amino-acid 5-glutamyltransferase | H2O + R-S-Glutathione ⇌ H(+) + R-S-Cysteinylglycine + L-glutamate | intracellular | 2.3.2.2 | Neut_1843 | -
glutathione gamma-glutamylaminopeptidase | H2O + glutathione ⇌ L-cysteinylglycine + L-glutamate | intracellular | 2.3.2.2, 3.4.11.4, 3.4.19.13 | Neut_1843 | -
glutathione:L-amino-acid 5-glutamyltransferase | H(+) + an L-amino acid + glutathione ⇌ 5-L-glutamyl amino acid + L-cysteinylglycine | intracellular | 2.3.2.2 | Neut_1843 or MetaCyc_GHT6_1882_MONOMER | -
(5-L-Glutamyl)-L-amino-acid 5-glutamyltransferase (cyclizing) | H(+) + an L-amino acid + 5-oxo-L-prolinate ⇌ 5-L-glutamyl amino acid | intracellular | 2.3.2.4 | - | -
5-oxo-L-proline amidohydrolase (ATP-hydrolysing) | 2 H2O + ATP + 5-oxo-L-prolinate ⇌ H(+) + ADP + L-glutamate + phosphate | intracellular | 3.5.2.9 | - | -
RX:glutathione R-transferase | hexyl group + R-S-Glutathione ⇌ glutathione + RX | intracellular | 2.5.1.18 | Neut_0409 or Neut_1354 | -
L-ornithine carboxy-lyase (putrescine-forming) | H(+) + L-ornithinium(1+) ⇌ putrescine + CO(2) | intracellular | 4.1.1.17 | Neut_1387 or MetaCyc_GHT6_1414_MONOMER | -
S-adenosylmethioninamine:putrescine 3-aminopropyltransferase | H(+) + spermidine(3+) + 5'-S-methyl-5'-thioadenosine ⇌ putrescine + S-adenosylmethioninaminium | intracellular | 2.5.1.16 | Neut_2464 or MetaCyc_GHT6_2507_MONOMER | -
S-adenosylmethioninamine:spermidine 3-aminopropyltransferase | H(+) + 5'-S-methyl-5'-thioadenosine + spermine(4+) ⇌ spermidine(3+) + S-adenosylmethioninaminium | intracellular | 2.5.1.16, 2.5.1.22 | Neut_2464 | -
S-adenosylmethioninamine:cadaverine 3-aminopropyltransferase | H(+) + 5'-S-methyl-5'-thioadenosine + aminopropylcadaverine ⇌ S-adenosylmethioninaminium + cadaverine | intracellular | 2.5.1.16 | Neut_2464 | -